One subsystem of Lactobacillus salivarius UCC118 (Tjmoutinho/Lactobacillus), a genome-scale metabolic model of Ligilactobacillus salivarius UCC118: 3 reactions and 3 genes.
The model file names no subsystems; reactions are grouped by the subsystem or pathway that their identifiers have in BiGG, VMH, KEGG or MetaCyc, so a group may be only a fragment of its pathway.

1. glutamate racemase, EC 5.1.1.3
   L-Glutamate <=> D-Glutamate  (cytosol)
   Genes: 362948_._14_._peg_._911 or 362948_._14_._peg_._931

2. UDP-N-acetylmuramoyl-L-alanine:D-glutamate ligase(ADP-forming), EC 6.3.2.9
   ATP + D-Glutamate + UDP-N-acetylmuramoyl-L-alanine => ADP + Phosphate + H+ + UDP-N-acetylmuramoyl-L-alanyl-D-glutamate  (cytosol)
   Genes: 362948_._14_._peg_._1124

3. UDP-N-acetylmuramate:L-alanine ligase (ADP-forming), EC 6.3.2.8
   ATP + L-Alanine + UDP-MurNAc => ADP + Phosphate + H+ + UDP-N-acetylmuramoyl-L-alanine  (cytosol)

Genes: 362948_._14_._peg_._1124, 362948_._14_._peg_._911, 362948_._14_._peg_._931

Subsystem: D-Glutamine and D-glutamate metabolism